TCA cycle in an organism or community that the file does not name
Subsystem of 946_or_mb1_mdr_rdr_dp_mb2_lib_bz_fix (JorgeAEP/JorgeEspejel_MasterThesis), a genome-scale metabolic model of an organism or community that the file does not name. It holds 3 reactions and 4 genes.
The model file names no subsystems; reactions are grouped by the subsystem or pathway that their identifiers have in BiGG, VMH, KEGG or MetaCyc, so a group may be only a fragment of its pathway.

1. Pyruvate carboxylase (PC), EC 6.4.1.1
   ATP + Bicarbonate + Pyruvate -> ADP + H+ + Oxaloacetate + Phosphate  (cytosol)
   Genes: DJGOON_01278
   Rhea 20844, 20845; KEGG R00344; MetaNetX MNXR102391

2. Pyruvate dehydrogenase (dihydrolipoamide dehydrogenase) reversible (PDHcr), EC 1.8.1.4
   Dihydrolipoamide + NAD+ -> H+ + Lipoamide + NADH  (cytosol)
   Genes: DJGOON_00621 or DJGOON_04000
   Rhea 33059, 33060; KEGG R01698; MetaNetX MNXR100066

3. Oxoglutarate dehydrogenase (lipoamide) (AKGDa), EC 1.2.4.2
   2-Oxoglutarate + H+ + Lipoamide <-> CO2 + S Succinyldihydrolipoamide  (cytosol)
   Genes: DJGOON_03998
   MetaNetX MNXR95657

Genes: DJGOON_03998, DJGOON_01278, DJGOON_00621, DJGOON_04000